AGORA2 Acinetobacter calcoaceticus PHEA 2: Nucleotide interconversion
Organism: Acinetobacter calcoaceticus PHEA 2
62 reactions and 38 genes.

1. Adenylate Kinase, EC 2.7.4.3
   AMP + ATP <-> 2 ADP  (cytosol)
   Genes: 871585.3.304_17.peg

2. adenylate kinase (Inorganic triphosphate), EC 2.7.4.3
   AMP + triphosphate(5-) <-> ADP + Diphosphate  (cytosol)
   Genes: g.3519.peg.2688

3. Adentylate Kinase (GTP), EC 2.7.4.10, 2.7.4.4
   AMP + GTP <-> ADP + GDP  (cytosol)
   Genes: 871585.3.304_17.peg

4. Adenylate Cyclase, EC 4.6.1.1
   ATP -> 3,5-cyclic AMP(1-) + Diphosphate  (cytosol)
   Genes: (g.3519.peg.1738 or g.3519.peg.3486) or (g.3519.peg.1738 or g.3519.peg.3486)

5. 3, 5-Cyclic-Nucleotide Phosphodiesterase, EC 3.1.4.17, 3.1.4.53
   3,5-cyclic AMP(1-) + Water -> AMP + proton  (cytosol)
   Genes: g.3519.peg.2614

6. ADPribose Diphosphatase, EC 3.6.1.13
   ADPribose + Water -> AMP + 2 proton + alpha-D-Ribose 5-phosphate  (cytosol)
   Genes: g.3519.peg.2502 or g.3519.peg.3120

7. Adenylyl-Selenate Kinase, EC 2.7.1.25
   Adenylylselenate + ATP -> 3-Phosphoadenylylselenate + ADP + proton  (cytosol)
   Genes: 871585.3.peg.282

8. Adenylosuccinate Synthase, EC 6.3.4.4
   L-aspartate + GTP + IMP -> N6-(1,2-Dicarboxyethyl)-AMP + GDP + 2 proton + hydrogenphosphate  (cytosol)
   Genes: 871585.3.426.peg

9. Ap4A hydrolase, EC 3.6.1.41
   P(1),P(4)-bis(5-adenosyl) tetraphosphate(4-) + Water -> 2 ADP + 2 proton  (cytosol)
   Genes: g.3519.peg.1115

10. 3, 5-Bisphosphate Nucleotidase, EC 3.1.3.7, 3.1.3.97
   Water + adenosine 3,5-bismonophosphate(4-) -> AMP + hydrogenphosphate  (cytosol)
   Genes: g.3519.peg.3254

11. Cytidylate Kinase (CMP), EC 2.7.4.14, 2.7.4.25
   ATP + CMP <-> ADP + CDP  (cytosol)
   Genes: g.3519.peg.3393

12. adenylate kinase (CTP)
   AMP + CTP <-> ADP + CDP  (cytosol)
   Genes: 871585.3.304_17.peg

13. Nucleoside-Diphosphate Kinase (ATP:CDP), EC 2.7.4.6
   ATP + CDP <-> ADP + CTP  (cytosol)
   Genes: g.3519.peg.2143

14. dCTP deaminase, EC 3.5.4.13
   CTP + Water + proton -> Ammonium + UTP  (cytosol)
   Genes: g.3519.peg.3559

15. CTP Synthase (NH3), EC 6.3.4.2
   ATP + Ammonium + UTP -> ADP + CTP + 2 proton + hydrogenphosphate  (cytosol)
   Genes: g.3519.peg.548 or g.3519.peg.2527

16. Nucleoside-Diphosphate Kinase (ATP:UDP), EC 2.7.4.6
   ATP + UDP <-> ADP + UTP  (cytosol)
   Genes: 871585.3.3404_16.peg

17. Uridine triphosphate:AMP phosphotransferase, EC 2.7.4.10
   AMP + UTP <-> ADP + UDP  (cytosol)
   Genes: 871585.3.304_17.peg

18. Ribonucleoside-Diphosphate Reductase (CDP), EC 1.17.4.1
   CDP + Reduced thioredoxin -> dCDP + Water + Oxidized thioredoxin  (cytosol)
   Genes: g.3519.peg.357 or g.3519.peg.724

19. adenylate kinase (dCTP)
   AMP + dCTP <-> ADP + dCDP  (cytosol)
   Genes: 871585.3.304_17.peg

20. Cytidylate Kinase (dCMP), EC 2.7.4.13, 2.7.4.14, 2.7.4.25
   ATP + dCMP <-> ADP + dCDP  (cytosol)
   Genes: g.3519.peg.3393

21. Nucleoside-Diphosphate Kinase (ATP:dCDP), EC 2.7.4.6
   ATP + dCDP <-> ADP + dCTP  (cytosol)
   Genes: g.3519.peg.2143

22. dCTP deaminase, EC 3.5.4.13
   dCTP + Water + proton -> dUTP + Ammonium  (cytosol)
   Genes: g.3519.peg.3559

23. adenylate kinase (dUTP)
   AMP + dUTP <-> ADP + dUDP  (cytosol)
   Genes: 871585.3.304_17.peg

24. Nucleoside-Diphosphate Kinase (ATP:dUDP), EC 2.7.4.6
   ATP + dUDP <-> ADP + dUTP  (cytosol)
   Genes: g.3519.peg.2143

25. ATP:dUMP Phosphotransferase, EC 3.2.1.18
   ATP + dUMP <-> ADP + dUDP  (cytosol)
   Genes: g.3519.peg.1745

26. Deoxyguanylate Kinase (dGMP:ATP), EC 2.7.4.12, 2.7.4.13, 2.7.4.8
   ATP + dGMP <-> ADP + dGDP  (cytosol)
   Genes: g.3519.peg.1745 or g.3519.peg.1745

27. adenylate kinase (dGTP)
   AMP + dGTP <-> ADP + dGDP  (cytosol)
   Genes: 871585.3.304_17.peg

28. Nucleoside-Diphosphate Kinase (ATP:dGDP), EC 2.7.4.6
   ATP + dGDP <-> ADP + dGTP  (cytosol)
   Genes: g.3519.peg.2143

29. Deoxyuridine Phosphorylase, EC 2.4.2.1, 2.4.2.2, 2.4.2.3, 2.4.2.4
   Deoxyuridine + hydrogenphosphate <-> 2-Deoxy-D-ribose 1-phosphate + uracil  (cytosol)
   Genes: g.3519.peg.2443

30. hypoxanthine dehydrogenase, EC 1.17.1.4
   Water + Hypoxanthine + Nicotinamide adenine dinucleotide -> proton + Nicotinamide adenine dinucleotide - reduced + Xanthine  (cytosol)
   Genes: g.3519.peg.273 or g.3519.peg.597 or g.3519.peg.597

31. Purine-Nucleoside Phosphorylase (Xanthosine), EC 2.4.2.-, 2.4.2.1
   hydrogenphosphate + xanthosine <-> alpha-D-Ribose 1-phosphate + Xanthine  (cytosol)
   Genes: g.3519.peg.2443 or g.3519.peg.454

32. Purine-Nucleoside Phosphorylase (Adenosine), EC 2.4.2.1
   Adenosine + hydrogenphosphate <-> Adenine + alpha-D-Ribose 1-phosphate  (cytosol)
   Genes: g.3519.peg.2443

33. IMP Dehydrogenase, EC 1.1.1.205
   Water + IMP + Nicotinamide adenine dinucleotide -> proton + Nicotinamide adenine dinucleotide - reduced + Xanthosine 5-phosphate  (cytosol)
   Genes: 871585.3.3053_19.peg

34. GMP Synthase, EC 6.3.5.2
   ATP + L-glutamine + Water + Xanthosine 5-phosphate -> AMP + L-glutamate + GMP + 2 proton + Diphosphate  (cytosol)
   Genes: 871585.3.2787_17.peg

35. Guanylate Kinase (GMP:ATP), EC 2.7.4.8
   ATP + GMP <-> ADP + GDP  (cytosol)
   Genes: g.3519.peg.1745 or g.3519.peg.1745

36. guanylate kinase (GMPdATP), EC 2.7.4.8
   dATP + GMP <-> dADP + GDP  (cytosol)
   Genes: g.3519.peg.1745

37. adenylate kinase (dATP)
   AMP + dATP <-> ADP + dADP  (cytosol)
   Genes: 871585.3.304_17.peg

38. Nucleoside-Diphosphate Kinase (ATP:dADP), EC 2.7.4.6
   ATP + dADP <-> ADP + dATP  (cytosol)
   Genes: g.3519.peg.2143

39. ATP:AMP Phosphotransferase Ec:2.7.4.11
   ATP + dAMP(2-) <-> ADP + dADP  (cytosol)
   Genes: g.3519.peg.2688

40. 5-Nucleotidase (GMP), EC 3.1.3.5
   GMP + Water -> Guanosine + hydrogenphosphate  (cytosol)
   Genes: g.3519.peg.249

41. Guanosine Aminohydrolase, EC 3.5.4.15
   Guanosine + Water + proton <-> Ammonium + xanthosine  (cytosol)
   Genes: g.3519.peg.2181

42. 5-Nucleotidase (XMP), EC 3.1.3.5
   Water + Xanthosine 5-phosphate -> hydrogenphosphate + xanthosine  (cytosol)
   Genes: g.3519.peg.249

43. Nucleoside-Diphosphate Kinase (ATP:GDP), EC 2.7.4.6
   ATP + GDP <-> ADP + GTP  (cytosol)
   Genes: g.3519.peg.2143

44. 5-Nucleotidase (dAMP), EC 3.1.3.5, 3.1.3.89
   dAMP(2-) + Water -> 2-deoxyadenosine + hydrogenphosphate  (cytosol)
   Genes: g.3519.peg.249

45. Deoxyadenosine Deaminase, EC 3.5.4.4
   2-deoxyadenosine + Water + proton -> Deoxyinosine + Ammonium  (cytosol)
   Genes: g.3519.peg.2957 or g.3519.peg.2262

46. 5-Nucleotidase (AMP), EC 3.1.3.5
   AMP + Water -> Adenosine + hydrogenphosphate  (cytosol)
   Genes: g.3519.peg.249

47. Adenosine Kinase, EC 2.7.1.20, 2.7.1.74
   Adenosine + ATP -> ADP + AMP + proton  (cytosol)
   Genes: g.3519.peg.2978

48. 5-Nucleotidase (dGMP), EC 3.1.3.5, 3.1.3.89
   dGMP + Water -> Deoxyguanosine + hydrogenphosphate  (cytosol)
   Genes: g.3519.peg.249

49. 3, 5-Cyclic-Nucleotide Phosphodiesterase, EC 3.1.4.17, 3.1.4.35
   3,5-cyclic GMP(1-) + Water -> GMP + proton  (cytosol)
   Genes: g.3519.peg.2614

50. guanosine-3,5-bis(diphosphate) 3-diphosphatase, EC 3.1.7.2
   Water + Guanosine 3,5-bis(diphosphate) -> GDP + Diphosphate  (cytosol)
   Genes: g.3519.peg.1429

51. Ribonucleoside-Diphosphate Reductase (ADP), EC 1.17.4.1
   ADP + Reduced thioredoxin -> dADP + Water + Oxidized thioredoxin  (cytosol)
   Genes: g.3519.peg.357 or g.3519.peg.724

52. Ribonucleoside-Diphosphate Reductase (GDP), EC 1.17.4.1
   GDP + Reduced thioredoxin -> dGDP + Water + Oxidized thioredoxin  (cytosol)
   Genes: g.3519.peg.357 or g.3519.peg.724

53. Ribonucleoside-Diphosphate Reductase (UDP), EC 1.17.4.1
   Reduced thioredoxin + UDP -> dUDP + Water + Oxidized thioredoxin  (cytosol)
   Genes: g.3519.peg.357 or g.3519.peg.724

54. Sulfate Adenylyltransferase, EC 2.7.7.4
   ATP + proton + sulfate -> 5-adenylyl sulfate(2-) + Diphosphate  (cytosol)
   Genes: 871585.3.281_10.peg or 871585.3.282_9.peg

55. Adenylyl-Sulfate Kinase, EC 2.7.1.25
   5-adenylyl sulfate(2-) + ATP -> ADP + proton + Phosphoadenosine phosphosulfate  (cytosol)
   Genes: 871585.3.282_9.peg

56. Thymidylate Synthase, EC 2.1.1.45
   dUMP + 5,10-Methylenetetrahydrofolate -> 7,8-Dihydrofolate + dTMP  (cytosol)
   Genes: 871585.3.3365_20.peg

57. DTMP Kinase, EC 2.7.4.12, 2.7.4.13, 2.7.4.9
   ATP + dTMP -> ADP + dTDP  (cytosol)
   Genes: g.3519.peg.2632 or g.3519.peg.1747

58. adenylate kinase (dTTP)
   AMP + dTTP <-> ADP + dTDP  (cytosol)
   Genes: 871585.3.304_17.peg

59. Nucleoside-Diphosphate Kinase (ATP:dTDP), EC 2.7.4.6
   ATP + dTDP <-> ADP + dTTP  (cytosol)
   Genes: g.3519.peg.2143

60. UMP Kinase, EC 2.7.4.14, 2.7.4.22, 2.7.4.4
   ATP + UMP <-> ADP + UDP  (cytosol)
   Genes: 871585.3.peg.1454

61. ITPcytidine 5-phosphotransferase, EC 2.7.4.14
   Cytidine + ITP(3-) -> CMP + proton + IDP(3-)  (cytosol)
   Genes: g.3519.peg.3393

62. Nucleoside-Diphosphate Kinase (ATP:IDP), EC 2.7.4.6
   ATP + IDP(3-) <-> ADP + ITP(3-)  (cytosol)
   Genes: g.3519.peg.2143